One subsystem of 504_or_mb1_mdr_rdr_dp_mb2_lib_bz_fix (JorgeAEP/JorgeEspejel_MasterThesis), a genome-scale metabolic model of an organism or community that the file does not name: 10 reactions and 12 genes.
The model file names no subsystems; reactions are grouped by the subsystem or pathway that their identifiers have in BiGG, VMH, KEGG or MetaCyc, so a group may be only a fragment of its pathway.

1. AAAN
   Acetaldehyde + Acetyl-CoA + H+ + Nicotinamide adenine dinucleotide - reduced <-> S-acetoin + Coenzyme A + Nicotinamide adenine dinucleotide  (cytosol)

2. 3-HYDROXYBUTYRATE-DEHYDROGENASE-RXN, EC 1.1.1.30
   (R)-3-Hydroxybutanoate + Nicotinamide adenine dinucleotide <-> Acetoacetate + H+ + Nicotinamide adenine dinucleotide - reduced  (cytosol)
   Genes: BJFLDI_04235 or BJFLDI_05633 or BJFLDI_05857

3. Butanol synthase, EC 1.1.1.-
   Butanal + H+ + Nicotinamide adenine dinucleotide - reduced <-> 1-Butanol + Nicotinamide adenine dinucleotide  (cytosol)
   Genes: BJFLDI_01123 or BJFLDI_01925 or BJFLDI_03519 or BJFLDI_05518

4. Butanol synthase (NADPH), EC 1.1.1.-, 1.1.1.1, 1.1.1.188, 1.1.1.2, 1.1.1.21
   Butanal + H+ + Nicotinamide adenine dinucleotide phosphate - reduced -> 1-Butanol + Nicotinamide adenine dinucleotide phosphate  (cytosol)

5. HCO3 equilibration reaction, EC 4.2.1.1
   CO2 + H2O <-> H+ + Bicarbonate  (cytosol)
   Genes: BJFLDI_01911 (can also be spontaneous)

6. T2ECR
   Crotonoyl-CoA + H+ + Nicotinamide adenine dinucleotide phosphate - reduced -> Butanoyl-CoA + Nicotinamide adenine dinucleotide phosphate  (cytosol)
   Genes: BJFLDI_04238

7. Acetoin dehydrogenase, EC 1.1.1.303
   R Acetoin + Nicotinamide adenine dinucleotide -> Diacetyl + H+ + Nicotinamide adenine dinucleotide - reduced  (cytosol)
   Genes: BJFLDI_01943 or BJFLDI_04360

8. ACTD_1
   Diacetyl + Nicotinamide adenine dinucleotide - reduced + H+ -> R Acetoin + Nicotinamide adenine dinucleotide  (cytosol)
   Genes: BJFLDI_02652

9. Acetoin dehydrogenase
   R Acetoin + Nicotinamide adenine dinucleotide phosphate -> Diacetyl + H+ + Nicotinamide adenine dinucleotide phosphate - reduced  (cytosol)
   Genes: BJFLDI_04360

10. SAOR
   Diacetyl + Nicotinamide adenine dinucleotide - reduced + H+ -> S-acetoin + Nicotinamide adenine dinucleotide  (cytosol)
   Genes: BJFLDI_02652

Subsystem: Butanoate metabolism